One subsystem of 455434.6 (emmamglass/Bacterial_Pathogens_GENRE_Database), a genome-scale metabolic model of Treponema pallidum subsp. pallidum SS14: 4 reactions and 4 genes.
The model file names no subsystems; reactions are grouped by the subsystem or pathway that their identifiers have in BiGG, VMH, KEGG or MetaCyc, so a group may be only a fragment of its pathway.
The model names genes by KEGG entries, such as tpa:TP_1027. These are probably homologs, not this organism's own genes.

1. 5-fluorouridine:phosphate alpha-D-ribosyltransferase, EC 2.4.2.3
   5-FU + Ribose 1-phosphate => 5-Fluorouridine + Phosphate  (cytosol)
   Genes: tpa:TP_1027

2. ATP:5-fluorouridine 5'-phosphotransferase, EC 2.7.1.48
   5-Fluorouridine + ATP <=> 5-Fluorouridine monophosphate + ADP + H+  (cytosol)
   Genes: tpp:TPASS_0667

3. 5'-deoxy-5-fluorocytidine aminohydrolase, EC 3.5.4.5
   5'-Deoxy-5-fluorocytidine + H2O + H+ <=> Doxifluridine + NH3  (cytosol)
   Genes: dau:Daud_2046

4. 6-thioinosine 5'-monophosphate:NAD+ oxidoreductase, EC 1.1.1.205
   6-Thioinosine 5'-monophosphate + H2O + NAD <=> 6-Thioxanthine 5'-monophosphate + NADH + H+  (cytosol)
   Genes: aps:CFPG_756

Subsystem: Drug metabolism - other enzymes